(R)- and (S)-3-hydroxybutanoate biosynthesis (engineered) in an organism or community that the file does not name
Subsystem of output (mishakula-group/BioEMMA_article), a genome-scale metabolic model of an organism or community that the file does not name. It holds 48 reactions and 11 genes.

reaction | equation | compartment | EC | gene rule | PMID
Succinyl-CoA:acetyl-CoA C-acyltransferase | CoA + 3-Oxoadipyl-CoA → Acetyl-CoA + Succinyl-CoA | cytosol | 2.3.1.16, 2.3.1.9 | BJKHBEAE_00895 or BJKHBEAE_00962 or BJKHBEAE_01083 or BJKHBEAE_03118 or BJKHBEAE_04013 | -
Acetyl-CoA:acetyl-CoA C-acetyltransferase | 2 Acetyl-CoA ⇌ CoA + Acetoacetyl-CoA | cytosol | 2.3.1.16, 2.3.1.9 | BJKHBEAE_00895 or BJKHBEAE_00962 or BJKHBEAE_01083 or BJKHBEAE_03118 or BJKHBEAE_04013 | -
(S)-3-Hydroxybutanoyl-CoA:NAD+ oxidoreductase | NAD + (S)-3-Hydroxybutyryl-CoA ⇌ H+ + NADH + Acetoacetyl-CoA | cytosol | 1.1.1.35 | BJKHBEAE_00963 or BJKHBEAE_03119 or BJKHBEAE_04011 | -
(R)-3-Hydroxybutanoyl-CoA:NADP+ oxidoreductase | H+ + NADPH + Acetoacetyl-CoA → NADP + (R)-3-Hydroxybutanoyl-CoA | cytosol | 1.1.1.36 | BJKHBEAE_00963 or BJKHBEAE_01366 or BJKHBEAE_02364 or BJKHBEAE_02789 or BJKHBEAE_03119 | -
(S)-3-Hydroxybutanoyl-CoA:NADP+ oxidoreductase | 2 H+ + NADPH + Acetoacetyl-CoA → NADP + 3-Hydroxybutanoyl-CoA | cytosol | 1.1.1.36 | BJKHBEAE_00963 or BJKHBEAE_01366 or BJKHBEAE_02364 or BJKHBEAE_02789 or BJKHBEAE_03119 or BJKHBEAE_04011 | -
3_Hydroxybutyryl_CoA_reductase | NAD + M_3_Hydroxybutyryl_CoA ⇌ 2 H+ + NADH + Acetoacetyl-CoA | cytosol | 1.1.1.36 | BJKHBEAE_00963 or BJKHBEAE_01366 or BJKHBEAE_02364 or BJKHBEAE_02789 or BJKHBEAE_03119 | -
acetyl-CoA:propanoyl-CoA 2-C-acetyltransferase | Acetyl-CoA + Propionyl-CoA ⇌ CoA + 2-Methylacetoacetyl-CoA | cytosol | 2.3.1.16, 2.3.1.9 | BJKHBEAE_00895 or BJKHBEAE_00962 or BJKHBEAE_01083 or BJKHBEAE_03118 or BJKHBEAE_04013 | -
butanoyl-CoA:acetyl-CoA C-butanoyltransferase | Acetyl-CoA + Butyryl-CoA ⇌ CoA + 3-Oxohexanoyl-CoA | cytosol | 2.3.1.16, 2.3.1.9 | BJKHBEAE_00895 or BJKHBEAE_00962 or BJKHBEAE_01083 or BJKHBEAE_03118 or BJKHBEAE_04013 | -
(S)-Hydroxyhexanoyl-CoA:NAD+ oxidoreductase | NAD + (S)-Hydroxyhexanoyl-CoA ⇌ H+ + NADH + 3-Oxohexanoyl-CoA | cytosol | 1.1.1.35 | BJKHBEAE_00963 or BJKHBEAE_03119 or BJKHBEAE_04011 | -
(3R)-3-Hydroxyacyl-CoA:NADP+ oxidoreductase | H+ + NADPH + 3-Oxohexanoyl-CoA ⇌ NADP + (R)-Hydroxyhexanoyl-CoA | cytosol | 1.1.1.36 | BJKHBEAE_00963 or BJKHBEAE_01366 or BJKHBEAE_02364 or BJKHBEAE_02789 or BJKHBEAE_03119 | -
Octanoyl-CoA:acetyl-CoA C-acyltransferase | Acetyl-CoA + Octanoyl-CoA ⇌ CoA + 3-Oxodecanoyl-CoA | cytosol | 2.3.1.16, 2.3.1.9 | BJKHBEAE_00895 or BJKHBEAE_00962 or BJKHBEAE_01083 or BJKHBEAE_03118 or BJKHBEAE_04013 | -
(S)-Hydroxydecanoyl-CoA:NAD+ oxidoreductase | NAD + (S)-Hydroxydecanoyl-CoA ⇌ H+ + NADH + 3-Oxodecanoyl-CoA | cytosol | 1.1.1.35 | BJKHBEAE_00963 or BJKHBEAE_03119 or BJKHBEAE_04011 | -
(3R)-3-Hydroxyacyl-CoA:NADP+ oxidoreductase | H+ + NADPH + 3-Oxodecanoyl-CoA ⇌ NADP + (R)-Hydroxydecanoyl-CoA | cytosol | 1.1.1.36 | BJKHBEAE_00963 or BJKHBEAE_01366 or BJKHBEAE_02364 or BJKHBEAE_02789 or BJKHBEAE_03119 | -
myristoyl-CoA:acetylCoA C-myristoyltransferase | Acetyl-CoA + Myristoyl-CoA ⇌ CoA + 3-Oxopalmitoyl-CoA | cytosol | 2.3.1.16, 2.3.1.9 | BJKHBEAE_00895 or BJKHBEAE_00962 or BJKHBEAE_01083 or BJKHBEAE_03118 or BJKHBEAE_04013 | -
(S)-3-Hydroxyhexadecanoyl-CoA:NAD+ oxidoreductase | NAD + (S)-3-Hydroxyhexadecanoyl-CoA ⇌ H+ + NADH + 3-Oxopalmitoyl-CoA | cytosol | 1.1.1.35 | BJKHBEAE_00963 or BJKHBEAE_03119 or BJKHBEAE_04011 | -
Decanoyl-CoA:acetyl-CoA C-acyltransferase | Acetyl-CoA + Decanoyl-CoA ⇌ CoA + 3-Oxododecanoyl-CoA | cytosol | 2.3.1.16, 2.3.1.9 | BJKHBEAE_00895 or BJKHBEAE_00962 or BJKHBEAE_01083 or BJKHBEAE_03118 or BJKHBEAE_04013 | -
(S)-3-Hydroxydodecanoyl-CoA:NAD+ oxidoreductase | NAD + (S)-3-Hydroxydodecanoyl-CoA ⇌ H+ + NADH + 3-Oxododecanoyl-CoA | cytosol | 1.1.1.35 | BJKHBEAE_00963 or BJKHBEAE_03119 or BJKHBEAE_04011 | -
(R)-Hydroxyacyl-CoA:NADP oxidoreductase | H+ + NADPH + 3-Oxododecanoyl-CoA ⇌ NADP + (R)-3-Hydroxydodecanoyl-CoA | cytosol | 1.1.1.36 | BJKHBEAE_00963 or BJKHBEAE_01366 or BJKHBEAE_02364 or BJKHBEAE_02789 or BJKHBEAE_03119 | -
Hexanoyl-CoA:acetyl-CoA C-acyltransferase | Acetyl-CoA + Hexanoyl-CoA ⇌ CoA + 3-Oxooctanoyl-CoA | cytosol | 2.3.1.16, 2.3.1.9 | BJKHBEAE_00895 or BJKHBEAE_00962 or BJKHBEAE_01083 or BJKHBEAE_03118 or BJKHBEAE_04013 | -
(S)-Hydroxyoctanoyl-CoA:NAD+ oxidoreductase | NAD + (S)-Hydroxyoctanoyl-CoA ⇌ H+ + NADH + 3-Oxooctanoyl-CoA | cytosol | 1.1.1.35 | BJKHBEAE_00963 or BJKHBEAE_03119 or BJKHBEAE_04011 | -
(3R)-3-Hydroxyacyl-CoA:NADP+ oxidoreductase | H+ + NADPH + 3-Oxooctanoyl-CoA ⇌ NADP + (R)-Hydroxyoctanoyl-CoA | cytosol | 1.1.1.36 | BJKHBEAE_00963 or BJKHBEAE_01366 or BJKHBEAE_02364 or BJKHBEAE_02789 or BJKHBEAE_03119 | -
rxn03796 | CoA + Benzoyl acetyl-CoA ⇌ H+ + Acetyl-CoA + Benzoyl-CoA | cytosol | 2.3.1.16, 2.3.1.9 | BJKHBEAE_00895 or BJKHBEAE_00962 or BJKHBEAE_01083 or BJKHBEAE_03118 or BJKHBEAE_04013 | -
Acyl-CoA:acetyl-CoA C-acyltransferase | Acetyl-CoA + Acyl-CoA ⇌ CoA + 3-Oxoacyl-CoA | cytosol | 2.3.1.16, 2.3.1.9 | BJKHBEAE_00895 or BJKHBEAE_00962 or BJKHBEAE_01083 or BJKHBEAE_03118 or BJKHBEAE_04013 | -
(3S)-3-Hydroxyacyl-CoA:NAD+ oxidoreductase | NAD + (S)-3-Hydroxyacyl-CoA ⇌ H+ + NADH + 3-Oxoacyl-CoA | cytosol | 1.1.1.35 | BJKHBEAE_00963 or BJKHBEAE_03119 or BJKHBEAE_04011 | -
(3R)-3-Hydroxyacyl-CoA:NADP+ oxidoreductase | NADP + (R)-3-Hydroxyacyl-CoA ⇌ H+ + NADPH + 3-Oxoacyl-CoA | cytosol | 1.1.1.36 | BJKHBEAE_00963 or BJKHBEAE_01366 or BJKHBEAE_03119 | -
Lauroyl-CoA:acetyl-CoA C-acyltransferase | Acetyl-CoA + Lauroyl-CoA ⇌ CoA + 3-Oxotetradecanoyl-CoA | cytosol | 2.3.1.16, 2.3.1.9 | BJKHBEAE_00895 or BJKHBEAE_00962 or BJKHBEAE_01083 or BJKHBEAE_03118 or BJKHBEAE_04013 | -
(S)-3-Hydroxytetradecanoyl-CoA:NAD+ oxidoreductase | H+ + NADH + 3-Oxotetradecanoyl-CoA → NAD + (S)-3-Hydroxytetradecanoyl-CoA | cytosol | 1.1.1.35 | BJKHBEAE_00963 or BJKHBEAE_03119 or BJKHBEAE_04011 | -
(3R)-3-Hydroxyacyl-CoA:NADP+ oxidoreductase | H+ + NADPH + 3-Oxotetradecanoyl-CoA ⇌ NADP + (R)-3-hydroxytetradecanoyl-coa | cytosol | 1.1.1.36 | BJKHBEAE_00963 or BJKHBEAE_01366 or BJKHBEAE_02364 or BJKHBEAE_02789 or BJKHBEAE_03119 | -
rxn07681 | Acetyl-CoA + OPC6-CoA ⇌ CoA + 3-Oxo-OPC8-CoA | cytosol | 2.3.1.16, 2.3.1.9 | BJKHBEAE_00895 or BJKHBEAE_00962 or BJKHBEAE_01083 or BJKHBEAE_03118 or BJKHBEAE_04013 | -
rxn07680 | NAD + 3-Hydroxy-OPC8-CoA ⇌ H+ + NADH + 3-Oxo-OPC8-CoA | cytosol | 1.1.1.35 | BJKHBEAE_00963 or BJKHBEAE_03119 or BJKHBEAE_04011 | -
rxn07685 | Acetyl-CoA + OPC4-CoA ⇌ CoA + 3-Oxo-OPC6-CoA | cytosol | 2.3.1.16, 2.3.1.9 | BJKHBEAE_00895 or BJKHBEAE_00962 or BJKHBEAE_01083 or BJKHBEAE_03118 or BJKHBEAE_04013 | -
rxn07684 | NAD + 3-Hydroxy-OPC6-CoA ⇌ H+ + NADH + 3-Oxo-OPC6-CoA | cytosol | 1.1.1.35 | BJKHBEAE_00963 or BJKHBEAE_03119 or BJKHBEAE_04011 | -
rxn07689 | Acetyl-CoA + (+)-7-Isojasmonic acid CoA ⇌ CoA + 3-Oxo-OPC4-CoA | cytosol | 2.3.1.16, 2.3.1.9 | BJKHBEAE_00895 or BJKHBEAE_00962 or BJKHBEAE_01083 or BJKHBEAE_03118 or BJKHBEAE_04013 | -
rxn07688 | NAD + 3-Hydroxy-OPC4-CoA ⇌ H+ + NADH + 3-Oxo-OPC4-CoA | cytosol | 1.1.1.35 | BJKHBEAE_00963 or BJKHBEAE_03119 or BJKHBEAE_04011 | -
rxn07727 | Acetyl-CoA + (4Z,7Z,10Z,13Z,16Z,19Z)-Docosahexaenoyl-CoA ⇌ CoA + (6Z,9Z,12Z,15Z,18Z,21Z)-3-Oxotetracosahexa-6,9,12,15,18,21-enoyl-CoA | cytosol | 2.3.1.16, 2.3.1.9 | BJKHBEAE_00895 or BJKHBEAE_00962 or BJKHBEAE_01083 or BJKHBEAE_03118 or BJKHBEAE_04013 | -
rxn07743 | Acetyl-CoA + (4Z,7Z,10Z,13Z,16Z)-Docosapentaenoyl-CoA ⇌ CoA + (6Z,9Z,12Z,15Z,18Z)-3-Oxotetracosapenta-6,9,12,15,18-enoyl-CoA | cytosol | 2.3.1.16, 2.3.1.9 | BJKHBEAE_00895 or BJKHBEAE_00962 or BJKHBEAE_01083 or BJKHBEAE_03118 or BJKHBEAE_04013 | -
7-methyl-3-oxo-6-octenoyl-CoA:acetyl-CoA C-acyltransferase | CoA + 7-Methyl-3-oxo-6-octenoyl-CoA ⇌ Acetyl-CoA + 5-Methylhex-4-enoyl-CoA | cytosol | 2.3.1.16, 2.3.1.9 | BJKHBEAE_00895 or BJKHBEAE_00962 or BJKHBEAE_01083 or BJKHBEAE_03118 or BJKHBEAE_04013 | -
3-methylcrotonyl-CoA:acetyl-CoA C-acyltransferase | CoA + 5-Methyl-3-oxo-4-hexenoyl-CoA ⇌ H+ + Acetyl-CoA + Dimethylacryloyl-CoA | cytosol | 2.3.1.16, 2.3.1.9 | BJKHBEAE_00895 or BJKHBEAE_00962 or BJKHBEAE_01083 or BJKHBEAE_03118 or BJKHBEAE_04013 | -
3alpha,7alpha,24-trihydroxy-5beta-cholestanoyl-CoA:NAD+ oxidoreductase | NAD + 3alpha,7alpha,24-Trihydroxy-5beta-cholestanoyl-CoA ⇌ H+ + NADH + 3alpha,7alpha-Dihydroxy-5beta-24-oxocholestanoyl-CoA | cytosol | 1.1.1.35 | BJKHBEAE_00963 or BJKHBEAE_03119 or BJKHBEAE_04011 | -
acetyl-CoA C-acyltransferase, putative / 3-ketoacyl-CoA thiolase, putative | CoA + 3alpha,7alpha-Dihydroxy-5beta-24-oxocholestanoyl-CoA → Propionyl-CoA + Chenodeoxyglycocholoyl-CoA | cytosol | 2.3.1.16, 2.3.1.9 | BJKHBEAE_00895 or BJKHBEAE_00962 or BJKHBEAE_01083 or BJKHBEAE_03118 or BJKHBEAE_04013 | -
3alpha,7alpha,12alpha,24-tetrahydroxy-5beta-cholestanoyl-CoA:NAD+ oxidoreductase | NAD + 3alpha,7alpha,12alpha,24-Tetrahydroxy-5beta-cholestanoyl-CoA ⇌ H+ + NADH + 3alpha,7alpha,12alpha-Trihydroxy-5beta-24-oxocholestanoyl-CoA | cytosol | 1.1.1.35 | BJKHBEAE_00963 or BJKHBEAE_03119 or BJKHBEAE_04011 | -
3alpha,7alpha,12alpha,24-tetrahydroxy-5beta-cholestanoyl-CoA:NAD+ oxidoreductase | NAD + (24R,25R)-3alpha,7alpha,12alpha,24-Tetrahydroxy-5beta-cholestan-26- oyl-CoA ⇌ H+ + NADH + 3alpha,7alpha,12alpha-Trihydroxy-5beta-24-oxocholestanoyl-CoA | cytosol | 1.1.1.35 | BJKHBEAE_00963 or BJKHBEAE_03119 or BJKHBEAE_04011 | -
(3S)-3-Hydroxyacyl-CoA:NAD+ oxidoreductase | NAD + (Hydroxymethylphenyl)succinyl-CoA ⇌ H+ + NADH + Benzoylsuccinyl-CoA | cytosol | 1.1.1.35 | BJKHBEAE_00963 or BJKHBEAE_03119 or BJKHBEAE_04011 | -
(S)-3-hydroxyacyl-CoA:NAD+ oxidoreductase | H+ + NADH + 3-Oxoadipyl-CoA → NAD + (3S)-3-Hydroxyadipyl-CoA | cytosol | 1.1.1.35 | BJKHBEAE_00963 or BJKHBEAE_03119 or BJKHBEAE_04011 | -
3-hydroxy-5-methylhex-4-enoyl-CoA:NAD+ oxidoreductase | NAD + 3-Hydroxy-5-methylhex-4-enoyl-CoA ⇌ H+ + NADH + 5-Methyl-3-oxo-4-hexenoyl-CoA | cytosol | 1.1.1.35 | BJKHBEAE_00963 or BJKHBEAE_03119 or BJKHBEAE_04011 | -
3-hydroxyacyl-CoA dehydrogenase (3-oxooctadecanoyl-CoA) | NAD + (S)-3-Hydroxyoctadecanoyl-CoA → H+ + NADH + 3-Oxostearoyl-CoA | cytosol | 1.1.1.35 | BJKHBEAE_00963 or BJKHBEAE_03119 or BJKHBEAE_04011 | -
3-ketoacyl-CoA thiolase | CoA + 3-Oxostearoyl-CoA → H+ + Acetyl-CoA + Palmitoyl-CoA | cytosol | 2.3.1.16, 2.3.1.9 | BJKHBEAE_00895 or BJKHBEAE_00962 or BJKHBEAE_01083 or BJKHBEAE_03118 or BJKHBEAE_04013 | -
3-Hydroxy-2-methylpropanoate:NAD+ oxidoreductase | NAD + (2R)-3-hydroxy-2-methylpropanoate ⇌ H+ + NADH + (2S)-2-methyl-3-oxopropanoate | cytosol | 1.1.1.35 | BJKHBEAE_00963 or BJKHBEAE_03119 or BJKHBEAE_04011 | -

Genes: BJKHBEAE_00895, BJKHBEAE_00962, BJKHBEAE_01083, BJKHBEAE_03118, BJKHBEAE_04013, BJKHBEAE_00963, BJKHBEAE_03119, BJKHBEAE_04011, BJKHBEAE_01366, BJKHBEAE_02364, BJKHBEAE_02789